Pathway: Metabolic pathways - Vulpes vulpes (red fox) (part 9 of 15)
KEGG pathway vvp01100
Organism: Vulpes vulpes (red fox) (Eukaryotes > Animals > Mammals > Carnivora)
Projected from a reference pathway through KEGG orthologs, so not all of it need apply to this organism.

[Further reactions]
  (9Z,12Z,15Z)-Octadecatrienoic acid <=> Phosphatidylcholine. Phosphatidylcholine + H2O <=> 2-Acyl-sn-glycero-3-phosphocholine + (9Z,12Z,15Z)-Octadecatrienoic acid (R07860, EC 3.1.1.32). Catalysed by HRAS-like suppressor 3: 112924039, PLAAT3.
  Phenylpyruvate <=> 2-Hydroxyphenylacetate. Phenylpyruvate + Oxygen <=> 2-Hydroxyphenylacetate + CO2 (R01372, EC 1.13.11.27). Catalysed by 4-hydroxyphenylpyruvate dioxygenase: HPD.
  Phenylpyruvate <=> 2-Hydroxy-3-phenylpropenoate (R01378, EC 5.3.2.1). Catalysed by phenylpyruvate tautomerase: MIF (112907528).
  L-Phenylalanine <=> Phenylpyruvate. L-Phenylalanine + H2O + Oxygen <=> Phenylpyruvate + Ammonia + Hydrogen peroxide (R00689, EC 1.4.3.2). Catalysed by L-amino-acid oxidase: 112908249, IL4I1.
  Phenylacetic acid <=> Phenylacetaldehyde. Phenylacetaldehyde + NAD+ + H2O <=> Phenylacetic acid + NADH + H+ (R02536, EC 1.2.1.5). Catalysed by aldehyde dehydrogenase (NAD(P)+): ALDH3B1, ALDH3A1.
  Phenylacetic acid <=> Phenylacetaldehyde. Phenylacetaldehyde + NADP+ + H2O <=> Phenylacetic acid + NADPH + H+ (R02537, EC 1.2.1.5). Catalysed by aldehyde dehydrogenase (NAD(P)+): ALDH3B1, ALDH3A1.
  3-Fumarylpyruvate <=> Fumarate + Pyruvate. 3-Fumarylpyruvate + H2O <=> Fumarate + Pyruvate (R01085, EC 3.7.1.5). Catalysed by acylpyruvate hydrolase: FAHD1 (112909078).
  Gentisate aldehyde <=> 2,5-Dihydroxybenzoate. 2,5-Dihydroxybenzoate + Hydrogen peroxide <=> Gentisate aldehyde + Oxygen + H2O (R02657, EC 1.2.3.1). Catalysed by aldehyde oxidase: 112922800, 112922804, 112922830.
  L-Phenylalanine <=> Phenethylamine. L-Phenylalanine <=> Phenethylamine + CO2 (R00699, EC 4.1.1.28). Catalysed by aromatic-L-amino-acid/L-tryptophan decarboxylase: DDC.
  L-Phenylalanine <=> L-Tyrosine. Tetrahydrobiopterin + L-Phenylalanine + Oxygen <=> Dihydrobiopterin + L-Tyrosine + H2O (R01795, EC 1.14.16.1). Catalysed by phenylalanine-4-hydroxylase: PAH (112930718).
  L-Tyrosine + 3,4-Dihydroxy-L-phenylalanine <=> Dopaquinone. 3,4-Dihydroxy-L-phenylalanine + L-Tyrosine + Oxygen <=> Dopaquinone + 3,4-Dihydroxy-L-phenylalanine + H2O (R02078, EC 1.14.18.1). Catalysed by tyrosinase: TYR.
  3-(4-Hydroxyphenyl)pyruvate <=> 2-Hydroxy-3-(4-hydroxyphenyl)propenoate (R03342, EC 5.3.2.1). Catalysed by phenylpyruvate tautomerase: MIF.
  4-Hydroxyphenylacetaldehyde <=> 4-Hydroxyphenylacetate. 4-Hydroxyphenylacetaldehyde + NAD+ + H2O <=> 4-Hydroxyphenylacetate + NADH + H+ (R02695, EC 1.2.1.5). Catalysed by aldehyde dehydrogenase (NAD(P)+): ALDH3B1, ALDH3A1.
  4-Hydroxyphenylacetaldehyde <=> 4-Hydroxyphenylacetate. 4-Hydroxyphenylacetaldehyde + NADP+ + H2O <=> 4-Hydroxyphenylacetate + NADPH + H+ (R02697, EC 1.2.1.5). Catalysed by aldehyde dehydrogenase (NAD(P)+): ALDH3B1, ALDH3A1.
  Mandelonitrile <=> Prunasin. Prunasin + H2O <=> Mandelonitrile + D-Glucose (R02558, EC 3.2.1.21). Catalysed by beta-glucosidase: 112918935.
  Prunasin <=> Amygdalin. Prunasin + D-Glucose <=> Amygdalin + H2O (R02985, EC 3.2.1.21). Catalysed by beta-glucosidase: 112918935.
  Quercetin <=> Isoquercitrin. Isoquercitrin + H2O <=> Quercetin + beta-D-Glucose (R13065, EC 3.2.1.21). Catalysed by beta-glucosidase: 112918935.
  4-Coumaryl alcohol <=> p-Hydroxyphenyl lignin (R04007, EC 1.11.1.7). Catalysed by peroxiredoxin 6: PRDX6 (112921870).
  Coniferyl alcohol <=> Guaiacyl lignin (R02596, EC 1.11.1.7). Catalysed by peroxiredoxin 6: PRDX6.
  Sinapyl alcohol <=> Syringyl lignin (R03919, EC 1.11.1.7). Catalysed by peroxiredoxin 6: PRDX6.
  cis-Aconitate <=> Itaconate. cis-Aconitate <=> Itaconate + CO2 (R02243, EC 4.1.1.6). Catalysed by aconitate decarboxylase: ACOD1 (112934309).
  Citrate <=> beta-Citryl-L-glutamate. ATP + Citrate + L-Glutamate <=> ADP + Orthophosphate + beta-Citryl-L-glutamate (R10677, EC 6.3.1.17). Catalysed by beta-citrylglutamate/N-acetylaspartylglutamate synthase: RIMKLB (112917302).
  3-Phospho-D-glyceroyl phosphate <=> 2,3-Bisphospho-D-glycerate (R01662, EC 5.4.2.4). Catalysed by bisphosphoglycerate/phosphoglycerate mutase: BPGM.
  2,3-Bisphospho-D-glycerate <=> 3-Phospho-D-glycerate. 2,3-Bisphospho-D-glycerate + Protein histidine <=> 3-Phospho-D-glycerate + Protein N(tau)-phospho-L-histidine (R01516, EC 5.4.2.11). Catalysed by bisphosphoglycerate/phosphoglycerate mutase: BPGM.
  2,3-Bisphospho-D-glycerate <=> 2-Phospho-D-glycerate. 2,3-Bisphospho-D-glycerate + H2O <=> 2-Phospho-D-glycerate + Orthophosphate (R09532, EC 3.1.3.80). Catalysed by multiple inositol-polyphosphate phosphatase / 2,3-bisphosphoglycerate 3-phosphatase: MINPP1 (112931957).
  D-Ribulose 5-phosphate <=> D-Ribulose. ATP + D-Ribulose <=> ADP + D-Ribulose 5-phosphate (R01526, EC 2.7.1.47). Catalysed by D-ribulokinase: FGGY (112926089).
  GTP <=> GMP. GTP + H2O <=> GMP + Diphosphate (R00426, EC 3.6.1.9). Catalysed by ectonucleotide pyrophosphatase/phosphodiesterase family member 1/3: ENPP1, ENPP3.
  GMP <=> GDP. GDP + H2O <=> GMP + Orthophosphate (R00328, EC 3.6.1.5, 3.6.1.6). Catalysed by apyrase: ENTPD8, ENTPD1, ENTPD3; ectonucleoside triphosphate diphosphohydrolase 5/6: ENTPD5 (112927264), ENTPD6 (112933230); ectonucleoside triphosphate diphosphohydrolase 4: ENTPD4 (112926807).
  GDP <=> GTP. GTP + H2O <=> GDP + Orthophosphate (R00335, EC 3.6.1.5). Catalysed by apyrase: ENTPD8, ENTPD1, ENTPD3.
  Guanosine 3'-diphosphate 5'-triphosphate <=> Guanosine 3',5'-bis(diphosphate). Guanosine 3'-diphosphate 5'-triphosphate + H2O <=> Guanosine 3',5'-bis(diphosphate) + Orthophosphate (R03409, EC 3.6.1.11). Catalysed by exopolyphosphatase: PRUNE1 (112907687).
  Guanosine 3',5'-bis(diphosphate) <=> GDP. Guanosine 3',5'-bis(diphosphate) + H2O <=> GDP + Diphosphate (R00336, EC 3.1.7.2). Catalysed by guanosine-3',5'-bis(diphosphate) 3'-pyrophosphohydrolase: HDDC3 (112921522).
  GDP <=> GTP. GTP + Pyruvate <=> GDP + Phosphoenolpyruvate (R00430, EC 2.7.1.40). Catalysed by pyruvate kinase: PKM; pyruvate kinase isozymes R/L: PKLR.
  GTP <=> 3',5'-Cyclic GMP. GTP <=> 3',5'-Cyclic GMP + Diphosphate (R00434, EC 4.6.1.1, 4.6.1.2). Catalysed by adenylate cyclase 1: ADCY1 (112911455); adenylate cyclase 2: ADCY2 (112934273); adenylate cyclase 3: ADCY3 (112908545); adenylate cyclase 4: ADCY4 (112926558); adenylate cyclase 5: ADCY5 (112913504); adenylate cyclase 6: ADCY6 (112921089); adenylate cyclase 7: ADCY7 (112929565); adenylate cyclase 8: ADCY8 (112915982); adenylate cyclase 9: ADCY9 (112923266); adenylate cyclase 10: 112914158, ADCY10 (112923501); guanylate cyclase soluble subunit alpha: GUCY1A2 (112925911), GUCY1A1 (112933458); guanylate cyclase soluble subunit beta: 112910844, GUCY1B1 (112933413); heat-stable enterotoxin receptor: GUCY2C (112917486); guanylate cyclase 2D/E: GUCY2D (112924739), 112928727; guanylate cyclase 2F: GUCY2F (112932078); atrial natriuretic peptide receptor 1: NPR1 (112918863); atrial natriuretic peptide receptor 2: NPR2 (112930835); guanylate cyclase 2G: 112914554.
  3',5'-Cyclic GMP <=> GMP. 3',5'-Cyclic GMP + H2O <=> GMP (R01234, EC 3.1.4.17, 3.1.4.35). Catalysed by rod cGMP-specific 3',5'-cyclic phosphodiesterase subunit alpha: PDE6A (112928761); cGMP-inhibited 3',5'-cyclic phosphodiesterase B: PDE3B (112926998); dual 3',5'-cyclic-AMP and -GMP phosphodiesterase 11: PDE11A (112916550); calcium/calmodulin-dependent 3',5'-cyclic nucleotide phosphodiesterase: PDE1B (112911290), PDE1A (112934859), PDE1C (112935413); rod cGMP-specific 3',5'-cyclic phosphodiesterase subunit beta: PDE6B (112918680); cone cGMP-specific 3',5'-cyclic phosphodiesterase subunit alpha': PDE6C (112913921); retinal rod rhodopsin-sensitive cGMP 3',5'-cyclic phosphodiesterase subunit delta: PDE6D (112925456); retinal rod rhodopsin-sensitive cGMP 3',5'-cyclic phosphodiesterase subunit gamma: PDE6G (112920894); retinal cone rhodopsin-sensitive cGMP 3',5'-cyclic phosphodiesterase subunit gamma: PDE6H (112917256); high affinity cGMP-specific 3',5'-cyclic phosphodiesterase 9: PDE9A (112907998); cGMP-specific 3',5'-cyclic phosphodiesterase: PDE5A (112930974); cGMP-dependent 3',5'-cyclic phosphodiesterase: PDE2A (112928681); cAMP and cAMP-inhibited cGMP 3',5'-cyclic phosphodiesterase 10: PDE10A (112932957); cGMP-inhibited 3',5'-cyclic phosphodiesterase A: PDE3A (112917482).
  Guanine <=> GMP. GMP + Diphosphate <=> Guanine + 5-Phospho-alpha-D-ribose 1-diphosphate (R01229, EC 2.4.2.8). Catalysed by hypoxanthine phosphoribosyltransferase: HPRT1 (112907865), 112927879.
  Xanthine <=> Xanthosine 5'-phosphate. Xanthosine 5'-phosphate + Diphosphate <=> Xanthine + 5-Phospho-alpha-D-ribose 1-diphosphate (R02142, EC 2.4.2.8). Catalysed by hypoxanthine phosphoribosyltransferase: HPRT1, 112927879.
  Xanthosine 5'-phosphate <=> Xanthosine. Xanthosine 5'-phosphate + H2O <=> Xanthosine + Orthophosphate (R02719, EC 3.1.3.5). Catalysed by 5'-nucleotidase: NT5C1A, NT5C2, NT5C, NT5M, NT5C1B; 5'-nucleotidase: NT5E.
  Xanthosine <=> Xanthine. Xanthosine + Orthophosphate <=> Xanthine + alpha-D-Ribose 1-phosphate (R02297, EC 2.4.2.1). Catalysed by purine-nucleoside phosphorylase: PNP.
  1-Methylxanthine <=> 1,7-Dimethylxanthine. 1,7-Dimethylxanthine <=> 1-Methylxanthine (R07943, EC 1.14.14.1). Catalysed by cytochrome P450 family 1 subfamily A2: CYP1A2.
  1,7-Dimethylxanthine <=> 1,7-Dimethyluric acid (R07945, EC 1.14.14.1). Catalysed by cytochrome P450 family 1 subfamily A2: CYP1A2.
  1,7-Dimethylxanthine <=> 1,7-Dimethyluric acid. 1,7-Dimethylxanthine + Oxygen + H2O <=> 1,7-Dimethyluric acid + Hydrogen peroxide (R07977, EC 1.17.3.2). Catalysed by xanthine dehydrogenase/oxidase: XDH.
  dGTP <=> dGMP. dGTP + H2O <=> dGMP + Diphosphate (R01855, EC 3.6.1.-). Catalysed by XTP/dITP diphosphohydrolase: ITPA (112930096).
  Deoxyguanosine <=> dGMP. ATP + Deoxyguanosine <=> ADP + dGMP (R01967, EC 2.7.1.113). Catalysed by deoxycitidine/deoxyadenosine/deoxyguanosine kinase: DCK (112923681); deoxyguanosine kinase: DGUOK (112916732).
  Deoxyguanosine <=> dGMP. dGMP + H2O <=> Deoxyguanosine + Orthophosphate (R01968, EC 3.1.3.5, 3.1.3.89). Catalysed by 5'-nucleotidase: NT5C1A, NT5C2, NT5C, NT5M, NT5C1B; 5'-deoxynucleotidase: HDDC2 (112930931); 5'-nucleotidase: NT5E.
  Deoxyguanosine <=> Guanine. Deoxyguanosine + Orthophosphate <=> Guanine + 2-Deoxy-D-ribose 1-phosphate (R01969, EC 2.4.2.1). Catalysed by purine-nucleoside phosphorylase: PNP.
  Dihydrofolate <=> Folate. Dihydrofolate + NAD+ <=> Folate + NADH + H+ (R02235, EC 1.5.1.3). Catalysed by dihydrofolate reductase: DHFR.
  Folate <=> Tetrahydrofolate. Tetrahydrofolate + 2 NAD+ <=> Folate + 2 NADH + 2 H+ (R00937, EC 1.5.1.3). Catalysed by dihydrofolate reductase: DHFR.
  Tetrahydrofolate <=> 10-Formyltetrahydrofolate. 10-Formyltetrahydrofolate + NADP+ + H2O <=> Tetrahydrofolate + CO2 + NADPH + H+ (R00941, EC 1.5.1.6). Catalysed by formyltetrahydrofolate dehydrogenase: ALDH1L1 (112914495), ALDH1L2 (112929137).
  5,10-Methylenetetrahydrofolate <=> 5-Methyltetrahydrofolate. 5-Methyltetrahydrofolate + NADP+ <=> 5,10-Methylenetetrahydrofolate + NADPH + H+ (R01224, EC 1.5.1.53). Catalysed by methylenetetrahydrofolate reductase (NADPH): MTHFR (112929750).
  Tetrahydrofolate <=> Folinic acid. Folinic acid + L-Glutamate <=> Tetrahydrofolate + N-Formyl-L-glutamate (R03189, EC 2.1.2.5). Catalysed by glutamate formiminotransferase / formiminotetrahydrofolate cyclodeaminase: FTCD.
  Folinic acid <=> 5,10-Methenyltetrahydrofolate. ATP + Folinic acid + H+ <=> ADP + Orthophosphate + 5,10-Methenyltetrahydrofolate (R02301, EC 6.3.3.2). Catalysed by 5-formyltetrahydrofolate cyclo-ligase: MTHFS (112921034).
  5,10-Methenyltetrahydrofolate <=> 5-Formiminotetrahydrofolate. 5-Formiminotetrahydrofolate + H+ <=> 5,10-Methenyltetrahydrofolate + Ammonia (R02302, EC 4.3.1.4). Catalysed by glutamate formiminotransferase / formiminotetrahydrofolate cyclodeaminase: FTCD.
  Tetrahydrofolate <=> 10-Formyltetrahydrofolate. L-Methionyl-tRNA + 10-Formyltetrahydrofolate <=> Tetrahydrofolate + N-Formylmethionyl-tRNA (R03940, EC 2.1.2.9). Catalysed by methionyl-tRNA formyltransferase: MTFMT (112926586).
  Tetrahydrofolate <=> 5,10-Methenyltetrahydrofolate. 5'-Phosphoribosylglycinamide + 5,10-Methenyltetrahydrofolate + H2O <=> 5'-Phosphoribosyl-N-formylglycinamide + Tetrahydrofolate (R04326, EC 2.1.2.2). Catalysed by phosphoribosylamine--glycine ligase / phosphoribosylglycinamide formyltransferase / phosphoribosylformylglycinamidine cyclo-ligase: GART.
  Folate <=> Tetrahydrofolate. Tetrahydrofolate + 2 NADP+ <=> Folate + 2 NADPH + 2 H+ (R00940, EC 1.5.1.3). Catalysed by dihydrofolate reductase: DHFR.
  Dihydrofolate <=> Folate. Dihydrofolate + NADP+ <=> Folate + NADPH + H+ (R02236, EC 1.5.1.3). Catalysed by dihydrofolate reductase: DHFR.
  L-Methionine <=> 4-Methylthio-2-oxobutanoic acid. L-Methionine + H2O + Oxygen <=> 4-Methylthio-2-oxobutanoic acid + Ammonia + Hydrogen peroxide (R00648, EC 1.4.3.2). Catalysed by L-amino-acid oxidase: 112908249, IL4I1.
  Methanethiol <=> Hydrogen sulfide. Methanethiol + Oxygen + H2O <=> Hydrogen sulfide + Formaldehyde + Hydrogen peroxide (R01851, EC 1.8.3.4). Catalysed by methanethiol oxidase: SELENBP1 (112907709).
  Thiosulfate <=> Sulfite. Thiosulfate + Cyanide ion <=> Sulfite + Thiocyanate (R01931, EC 2.8.1.1). Catalysed by thiosulfate/3-mercaptopyruvate sulfurtransferase: TST, MPST.
  ADP <=> AMP. ADP + H2O <=> AMP + Orthophosphate (R00122, EC 3.6.1.5). Catalysed by apyrase: ENTPD8, ENTPD1, ENTPD3.
  AMP <=> Adenosine. ATP + Adenosine <=> ADP + AMP (R00185, EC 2.7.1.20). Catalysed by adenosine kinase: ADK (112924649).
  Adenosine <=> Adenine. Adenosine + Orthophosphate <=> Adenine + alpha-D-Ribose 1-phosphate (R01561, EC 2.4.2.1). Catalysed by purine-nucleoside phosphorylase: PNP; purine-nucleoside/S-methyl-5'-thioadenosine phosphorylase / adenosine deaminase: LACC1.
  AMP <=> Adenine. AMP + Diphosphate <=> Adenine + 5-Phospho-alpha-D-ribose 1-diphosphate (R00190, EC 2.4.2.7). Catalysed by adenine phosphoribosyltransferase: APRT (112924547).
  P1,P4-Bis(5'-adenosyl)tetraphosphate <=> ATP. P1,P4-Bis(5'-adenosyl)tetraphosphate + H2O <=> ATP + AMP (R00184, EC 3.6.1.17). Catalysed by bis(5'-nucleosidyl)-tetraphosphatase: NUDT2 (112927541).
  ATP <=> AMP. ATP + H2O <=> AMP + Diphosphate (R00087, EC 3.6.1.9). Catalysed by ectonucleotide pyrophosphatase/phosphodiesterase family member 1/3: ENPP1, ENPP3.
  ATP <=> 3',5'-Cyclic AMP. ATP <=> 3',5'-Cyclic AMP + Diphosphate (R00089, EC 4.6.1.1). Catalysed by adenylate cyclase 1: ADCY1; adenylate cyclase 2: ADCY2; adenylate cyclase 3: ADCY3; adenylate cyclase 4: ADCY4; adenylate cyclase 5: ADCY5; adenylate cyclase 6: ADCY6; adenylate cyclase 7: ADCY7; adenylate cyclase 8: ADCY8; adenylate cyclase 9: ADCY9; adenylate cyclase 10: 112914158, ADCY10.
  3',5'-Cyclic AMP <=> AMP. 3',5'-Cyclic AMP + H2O <=> AMP (R00191, EC 3.1.4.17, 3.1.4.53). Catalysed by cAMP-specific phosphodiesterase 4: PDE4B (112907877), PDE4A (112908189), PDE4C (112913090), PDE4D (112935316); cGMP-inhibited 3',5'-cyclic phosphodiesterase B: PDE3B; dual 3',5'-cyclic-AMP and -GMP phosphodiesterase 11: PDE11A; calcium/calmodulin-dependent 3',5'-cyclic nucleotide phosphodiesterase: PDE1B, PDE1A, PDE1C; cGMP-dependent 3',5'-cyclic phosphodiesterase: PDE2A; high affinity cAMP-specific 3',5'-cyclic phosphodiesterase 7: PDE7B (112919460), PDE7A (112929823); high affinity cAMP-specific and IBMX-insensitive 3',5'-cyclic phosphodiesterase 8: PDE8B (112919739), PDE8A (112921341); cAMP and cAMP-inhibited cGMP 3',5'-cyclic phosphodiesterase 10: PDE10A; cGMP-inhibited 3',5'-cyclic phosphodiesterase A: PDE3A.
  dATP <=> dADP. dATP + Pyruvate <=> dADP + Phosphoenolpyruvate (R01138, EC 2.7.1.40). Catalysed by pyruvate kinase: PKM; pyruvate kinase isozymes R/L: PKLR.
  dADP <=> dAMP. ATP + dAMP <=> ADP + dADP (R01547, EC 2.7.4.3). Catalysed by adenylate kinase: AK4, 112911845, AK5, AK1, AK8, AK7, AK2; adenylate kinase: AK6, 112918386; adenylate/nucleoside-diphosphate kinase: AK9.
  dAMP <=> Deoxyadenosine. dAMP + H2O <=> Deoxyadenosine + Orthophosphate (R02088, EC 3.1.3.5, 3.1.3.89). Catalysed by 5'-nucleotidase: NT5C1A, NT5C2, NT5C, NT5M, NT5C1B; 5'-deoxynucleotidase: HDDC2; 5'-nucleotidase: NT5E.
  Deoxyadenosine <=> Deoxyinosine. Deoxyadenosine + H2O <=> Deoxyinosine + Ammonia (R02556, EC 3.5.4.4). Catalysed by adenosine deaminase: ADA; adenosine deaminase CECR1: ADA2.
  Deoxyadenosine <=> Adenine. Deoxyadenosine + Orthophosphate <=> Adenine + 2-Deoxy-D-ribose 1-phosphate (R02557, EC 2.4.2.1). Catalysed by purine-nucleoside phosphorylase: PNP.
  dAMP <=> Deoxyadenosine. ATP + Deoxyadenosine <=> ADP + dAMP (R02089, EC 2.7.1.76). Catalysed by deoxycitidine/deoxyadenosine/deoxyguanosine kinase: DCK.
  Sulfite <=> Sulfate. Sulfite + Oxygen + H2O <=> Sulfate + Hydrogen peroxide (R00533, EC 1.8.3.1). Catalysed by sulfite oxidase: SUOX (112922400).
  Hydrogen sulfide <=> S-Sulfanylglutathione. Hydrogen sulfide + Glutathione + Quinone <=> S-Sulfanylglutathione + Hydroquinone (R11929, EC 1.8.5.8). Catalysed by eukaryotic sulfide quinone oxidoreductase: SQOR (112920034).
  S-Sulfanylglutathione <=> Sulfite. S-Sulfanylglutathione + Oxygen + H2O <=> Glutathione + Sulfite (R08678, EC 1.13.11.18). Catalysed by sulfur dioxygenase: ETHE1 (112931344).
  Cob(I)yrinate a,c diamide <=> Adenosyl cobyrinate a,c diamide. Cob(I)yrinate a,c diamide + ATP <=> Adenosyl cobyrinate a,c diamide + Triphosphate (R05220, EC 2.5.1.17). Catalysed by cob(I)alamin adenosyltransferase: MMAB.
  1-(5'-Phosphoribosyl)-5-amino-4-imidazolecarboxamide <=> 5-Amino-4-imidazolecarboxyamide. 1-(5'-Phosphoribosyl)-5-amino-4-imidazolecarboxamide + Diphosphate <=> 5-Amino-4-imidazolecarboxyamide + 5-Phospho-alpha-D-ribose 1-diphosphate (R04378, EC 2.4.2.7). Catalysed by adenine phosphoribosyltransferase: APRT.
  Hypoxanthine <=> Deoxyinosine. Deoxyinosine + Orthophosphate <=> Hypoxanthine + 2-Deoxy-D-ribose 1-phosphate (R02748, EC 2.4.2.1). Catalysed by purine-nucleoside phosphorylase: PNP.
  IMP <=> Hypoxanthine. IMP + Diphosphate <=> Hypoxanthine + 5-Phospho-alpha-D-ribose 1-diphosphate (R01132, EC 2.4.2.8). Catalysed by hypoxanthine phosphoribosyltransferase: HPRT1, 112927879.
  IMP <=> GMP. IMP + Ammonia + NADP+ <=> GMP + NADPH + H+ (R01134, EC 1.7.1.7). Catalysed by GMP reductase: GMPR (112920527), GMPR2 (112926548).
  Dimethylallyl diphosphate <=> tRNA containing 6-isopentenyladenosine. Dimethylallyl diphosphate + tRNA adenine <=> Diphosphate + tRNA containing 6-isopentenyladenosine (R01122, EC 2.5.1.75). Catalysed by tRNA dimethylallyltransferase: TRIT1 (112908223).
  3-Methyl-2-oxobutanoic acid <=> [Dihydrolipoyllysine-residue (2-methylpropanoyl)transferase] S-(2-methylpropanoyl)dihydrolipoyllysine. 3-Methyl-2-oxobutanoic acid + Enzyme N6-(lipoyl)lysine <=> [Dihydrolipoyllysine-residue (2-methylpropanoyl)transferase] S-(2-methylpropanoyl)dihydrolipoyllysine + CO2 (R01701, EC 1.2.4.4). Catalysed by 2-oxoisovalerate dehydrogenase E1 component subunit alpha: BCKDHA; 2-oxoisovalerate dehydrogenase E1 component subunit beta: BCKDHB.
  2-Oxobutanoate <=> 2-(alpha-Hydroxypropyl)thiamine diphosphate. 2-Oxobutanoate + Thiamin diphosphate <=> 2-(alpha-Hydroxypropyl)thiamine diphosphate + CO2 (R10996, EC 1.2.4.4). Catalysed by 2-oxoisovalerate dehydrogenase E1 component subunit alpha: BCKDHA; 2-oxoisovalerate dehydrogenase E1 component subunit beta: BCKDHB.
  2-(alpha-Hydroxypropyl)thiamine diphosphate <=> Enzyme N6-(S-propyldihydrolipoyl)lysine. 2-(alpha-Hydroxypropyl)thiamine diphosphate + Enzyme N6-(lipoyl)lysine <=> Enzyme N6-(S-propyldihydrolipoyl)lysine + Thiamin diphosphate (R10997, EC 1.2.4.4). Catalysed by 2-oxoisovalerate dehydrogenase E1 component subunit alpha: BCKDHA; 2-oxoisovalerate dehydrogenase E1 component subunit beta: BCKDHB.
  (S)-3-Methyl-2-oxopentanoic acid <=> [Dihydrolipoyllysine-residue (2-methylpropanoyl)transferase] S-(2-methylbutanoyl)dihydrolipoyllysine. (S)-3-Methyl-2-oxopentanoic acid + Enzyme N6-(lipoyl)lysine <=> [Dihydrolipoyllysine-residue (2-methylpropanoyl)transferase] S-(2-methylbutanoyl)dihydrolipoyllysine + CO2 (R04225, EC 1.2.4.4). Catalysed by 2-oxoisovalerate dehydrogenase E1 component subunit alpha: BCKDHA; 2-oxoisovalerate dehydrogenase E1 component subunit beta: BCKDHB.
  (S)-2-Methylbutanoyl-CoA <=> [Dihydrolipoyllysine-residue (2-methylpropanoyl)transferase] S-(2-methylbutanoyl)dihydrolipoyllysine. (S)-2-Methylbutanoyl-CoA + Enzyme N6-(dihydrolipoyl)lysine <=> CoA + [Dihydrolipoyllysine-residue (2-methylpropanoyl)transferase] S-(2-methylbutanoyl)dihydrolipoyllysine (R03174, EC 2.3.1.168). Catalysed by 2-oxoisovalerate dehydrogenase E2 component (dihydrolipoyl transacylase): DBT.
  D-Fructose <=> D-Fructose 6-phosphate. ATP + D-Fructose <=> ADP + D-Fructose 6-phosphate (R00760, EC 2.7.1.1). Catalysed by hexokinase: HK2, HKDC1, HK1, HK3.
  D-Fructose <=> D-Fructose 1-phosphate. ATP + D-Fructose <=> ADP + D-Fructose 1-phosphate (R00866, EC 2.7.1.3). Catalysed by ketohexokinase: KHK (112908466).
  D-Fructose 1-phosphate <=> Glycerone phosphate. D-Fructose 1-phosphate <=> Glycerone phosphate + D-Glyceraldehyde (R02568, EC 4.1.2.13). Catalysed by fructose-bisphosphate aldolase, class I: 112925837, ALDOA, ALDOB, ALDOC.
  alpha-D-Glucose <=> beta-D-Glucose (R01602, EC 5.1.3.3). Catalysed by aldose 1-epimerase: GALM.
  beta-D-Glucose <=> beta-D-Glucose 6-phosphate. ATP + beta-D-Glucose <=> ADP + beta-D-Glucose 6-phosphate (R01600, EC 2.7.1.1, 2.7.1.2). Catalysed by hexokinase: HK2, HKDC1, HK1, HK3; glucokinase: GCK.
  beta-D-Glucose <=> beta-D-Glucose 6-phosphate. beta-D-Glucose + ADP <=> beta-D-Glucose 6-phosphate + AMP (R09086, EC 2.7.1.147). Catalysed by ADP-dependent glucokinase: ADPGK.
  alpha-D-Glucose <=> Dextrin. Dextrin + H2O <=> D-Glucose + Dextrin (R01791, EC 3.2.1.10, 3.2.1.3). Catalysed by sucrase-isomaltase: SI (112926645); maltase-glucoamylase: MGAM (112907034), MGAM2 (112907048).
  alpha-D-Glucose 6-phosphate <=> alpha-D-Glucose. alpha-D-Glucose 6-phosphate + H2O <=> alpha-D-Glucose + Orthophosphate (R01788, EC 3.1.3.9). Catalysed by glucose-6-phosphatase: G6PC3 (112910664), G6PC1 (112910824), G6PC2 (112916524).
  (Man)1 (Ser/Thr)1 <=> (GlcNAc)1 (Man)1 (Ser/Thr)1. UDP-N-acetyl-D-glucosamine + G13027 <=> UDP + G13026 (R07619, EC 2.4.1.-). Catalysed by beta-1,2-N-acetylglucosaminyltransferase: POMGNT1 (112914770).
  (GlcNAc)1 (Man)1 (Ser/Thr)1 <=> (GlcNAc)2 (Man)1 (Ser/Thr)1. UDP-N-acetyl-D-glucosamine + G13026 <=> UDP + G13028 (R07621, EC 2.4.1.-). Catalysed by mannosyl alpha-1,6-glycoprotein beta-1,6-N-acetyl-glucosaminyltransferase, isozyme B: MGAT5B.
  CTP <=> CMP. CTP + H2O <=> CMP + Diphosphate (R00515, EC 3.6.1.9, 3.6.1.-). Catalysed by ectonucleotide pyrophosphatase/phosphodiesterase family member 1/3: ENPP1, ENPP3; putative bifunctional nucleoside triphosphate pyrophosphatase / methyltransferase: ASMTL (112908948).
  CMP <=> Cytidine. CMP + H2O <=> Cytidine + Orthophosphate (R00511, EC 3.1.3.5, 3.1.3.91). Catalysed by 5'-nucleotidase: NT5C1A, NT5C2, NT5C, NT5M, NT5C1B; 5'-nucleotidase: NT5E; 7-methylguanosine nucleotidase: NT5C3B (112910770), NT5C3A (112935384).
  Cytidine <=> Uridine. Cytidine + H2O <=> Uridine + Ammonia (R01878, EC 3.5.4.5). Catalysed by cytidine deaminase: CDA (112929826).
  Malonate <=> Malonyl-CoA. ATP + Malonate + CoA <=> AMP + Diphosphate + Malonyl-CoA (R12300, EC 6.2.1.76, 6.2.1.-). Catalysed by malonyl-CoA/methylmalonyl-CoA synthetase: ACSF3.
  CMP <=> Cytidine. ATP + Cytidine <=> ADP + CMP (R00513, EC 2.7.1.48). Catalysed by uridine kinase: UCK2 (112914567), UCK1 (112927829), UCKL1 (112932195).
  CMP <=> Cytidine. UTP + Cytidine <=> UDP + CMP (R00516). Catalysed by uridine kinase: UCK2, UCK1, UCKL1.
  CMP <=> Cytidine. GTP + Cytidine <=> GDP + CMP (R00517, EC 2.7.1.48). Catalysed by uridine kinase: UCK2, UCK1, UCKL1.
  CMP <=> Cytidine. dATP + Cytidine <=> dADP + CMP (R01548). Catalysed by uridine kinase: UCK2, UCK1, UCKL1.
  CMP <=> Cytidine. dGTP + Cytidine <=> dGDP + CMP (R02091). Catalysed by uridine kinase: UCK2, UCK1, UCKL1.
  CMP <=> Cytidine. dCTP + Cytidine <=> dCDP + CMP (R02371). Catalysed by uridine kinase: UCK2, UCK1, UCKL1.
  CMP <=> Cytidine. dUTP + Cytidine <=> dUDP + CMP (R02372). Catalysed by uridine kinase: UCK2, UCK1, UCKL1.
  CTP <=> CDP. CTP + H2O <=> CDP + Orthophosphate (R00569, EC 3.6.1.5). Catalysed by apyrase: ENTPD8, ENTPD1, ENTPD3.
  CDP <=> CMP. ATP + CMP <=> ADP + CDP (R00512, EC 2.7.4.14). Catalysed by UMP-CMP kinase: CMPK1; UMP-CMP kinase 2, mitochondrial: CMPK2.
  CDP <=> CMP. CDP + H2O <=> CMP + Orthophosphate (R00514, EC 3.6.1.5). Catalysed by apyrase: ENTPD8, ENTPD1, ENTPD3.
  dCTP <=> dCMP. dCTP + H2O <=> dCMP + Diphosphate (R01668, EC 3.6.1.12). Catalysed by dCTP diphosphatase: DCTPP1 (112929235).
  UTP <=> UDP. UTP + H2O <=> UDP + Orthophosphate (R00159, EC 3.6.1.5). Catalysed by apyrase: ENTPD8, ENTPD1, ENTPD3.
  dUDP <=> dUMP. ATP + dUMP <=> ADP + dUDP (R02098, EC 2.7.4.9). Catalysed by dTMP kinase: DTYMK.
  dUMP <=> dCMP. dCMP + H2O <=> dUMP + Ammonia (R01663, EC 3.5.4.12). Catalysed by dCMP deaminase: DCTD (112932842).
  L-Lysine + Biotin <=> Biocytin. Biocytin + H2O <=> Biotin + L-Lysine (R01077, EC 3.5.1.12). Catalysed by biotinidase: BTD (112925620).
  D-Proline <=> 1-Pyrroline-2-carboxylate. D-Proline + Oxygen <=> 1-Pyrroline-2-carboxylate + Hydrogen peroxide (R02894, EC 1.4.3.3). Catalysed by D-amino-acid oxidase: DAO.
  Cadaverine <=> 5-Aminopentanal. Cadaverine + H2O + Oxygen <=> 5-Aminopentanal + Ammonia + Hydrogen peroxide (R06740, EC 1.4.3.21). Catalysed by primary-amine oxidase: AOC2 (112910752), AOC3 (112910792).
  (S)-2,3,4,5-Tetrahydropyridine-2-carboxylate <=> L-Pipecolate. L-Pipecolate + Oxygen <=> (S)-2,3,4,5-Tetrahydropyridine-2-carboxylate + Hydrogen peroxide (R02204, EC 1.5.3.7). Catalysed by sarcosine oxidase / L-pipecolate oxidase: PIPOX.
  L-Serine <=> Dehydroalanine. L-Serine <=> Dehydroalanine + H2O (R00590, EC 4.3.1.17). Catalysed by L-serine/L-threonine ammonia-lyase: SDSL, SDS.
  L-Serine <=> L-Cysteine. L-Serine + Hydrogen sulfide <=> L-Cysteine + H2O (R00891, EC 4.2.1.22). Catalysed by cystathionine beta-synthase: CBS.
  L-Serine <=> 5,10-Methylenetetrahydromethanopterin. L-Serine + 5,6,7,8-Tetrahydromethanopterin <=> 5,10-Methylenetetrahydromethanopterin + Glycine + H2O (R09099, EC 2.1.2.1). Catalysed by glycine hydroxymethyltransferase: SHMT2, SHMT1.
  Chitin <=> N-Acetyl-D-glucosamine. Chitin + H2O <=> N-Acetyl-D-glucosamine + Chitin (R01206, EC 3.2.1.14). Catalysed by chitinase: CHIA (112907889), CHIT1 (112914599).
  N-Acetyl-D-glucosamine <=> N-Acetyl-D-mannosamine (R01207, EC 5.1.3.8). Catalysed by N-acylglucosamine 2-epimerase: RENBP (112911497).
  Chitin <=> Chitobiose. Chitin + H2O <=> Chitobiose + Chitin (R02334, EC 3.2.1.14). Catalysed by chitinase: CHIA, CHIT1.
  Chitobiose <=> N-Acetyl-D-glucosamine. Chitobiose + H2O <=> 2 N-Acetyl-D-glucosamine (R00022, EC 3.2.1.52). Catalysed by hexosaminidase: HEXB, HEXA.
